One subsystem of AGORA2 Escherichia coli EC1849, a genome-scale metabolic model of Escherichia coli EC1849, version 2.01: 5 reactions and 3 genes.

reaction | equation | compartment | EC | gene rule | PMID
salicylate,NADH:oxygen oxidoreductase | 4-Hydroxymethylsalicylate + 2 H+ + NADH + O2 → 4-Hydroxymethylcatechol + CO2 + H2O + NAD+ | cytosol | 1.14.13.1 | WP_000170147.1 | -
salicylate,NADH:oxygen oxidoreductase | 2 H+ + m-Cresotic acid + NADH + O2 → 4-Methylcatechol + CO2 + H2O + NAD+ | cytosol | 1.14.13.1 | WP_000170147.1 | -
Spore photoproduct lyase (EC 4.1.99.-) | 2-Methylnaphthalene + Fumarate → Naphthyl-2-methyl-succinic acid | cytosol | 4.1.99.- | WP_001076997.1 | -
Acetyl-CoA:acetoacetyl-CoA transferase, alpha subunit (EC 2.8.3.8) | Naphthyl-2-methyl-succinic acid + Succinyl-CoA ⇌ Naphthyl-2-methyl-succinyl-CoA + Succinate | cytosol | 2.8.3.- | BD85_RS14910 and BD85_RS14910 | -
salicylate,NADH:oxygen oxidoreductase | 3-Methylsalicylate + 2 H+ + NADH + O2 → 3-Methylcatechol + CO2 + H2O + NAD+ | cytosol | 1.14.13.1 | WP_000170147.1 | -

Genes: WP_000170147.1, WP_001076997.1, BD85_RS14910

Subsystem: Naphthalene degradation